# Cardiolipin Biosynthesis CL(18:1(11Z)/18:1(9Z)/20:4(5Z,8Z,11Z,14Z)/22:5(7Z,10Z,13Z,16Z,19Z)) (SMP0070536, PW071552)

Organism: Mus musculus
Category: Metabolic

## Description
Cardiolipin (CL) is an important component of the inner mitochondrial membrane where it constitutes about 20% of the total lipid composition. It is essential for the optimal function of numerous enzymes that are involved in mitochondrial energy metabolism (Wikipedia). Cardiolipin biosynthesis occurs mainly in the mitochondria, but there also exists an alternative synthesis route for CDP-diacylglycerol that takes place in the endoplasmic reticulum. This second route may supplement this pathway. All membrane-localized enzymes are coloured dark green in the image. First, dihydroxyacetone phosphate (or glycerone phosphate) from glycolysis is used by the cytosolic enzyme glycerol-3-phosphate dehydrogenase [NAD(+)] to synthesize sn-glycerol 3-phosphate. Second, the mitochondrial outer membrane enzyme glycerol-3-phosphate acyltransferase esterifies an acyl-group to the sn-1 position of sn-glycerol 3-phosphate to form 1-acyl-sn-glycerol 3-phosphate (lysophosphatidic acid or LPA). Third, the enzyme 1-acyl-sn-glycerol-3-phosphate acyltransferase converts LPA into phosphatidic acid (PA or 1,2-diacyl-sn-glycerol 3-phosphate) by esterifying an acyl-group to the sn-2 position of the glycerol backbone. PA is then transferred to the inner mitochondrial membrane to continue cardiolipin synthesis. Fourth, magnesium-dependent phosphatidate cytidylyltransferase catalyzes the conversion of PA into CDP-diacylglycerol. Fifth, CDP-diacylglycerol--glycerol-3-phosphate 3-phosphatidyltransferase synthesizes phosphatidylglycerophosphate (PGP). Sixth, phosphatidylglycerophosphatase and protein-tyrosine phosphatase dephosphorylates PGP to form phosphatidylglycerol (PG). Last, cardiolipin synthase catalyzes the synthesis of cardiolipin by transferring a phosphatidyl group from a second CDP-diacylglycerol to PG. It requires a divalent metal cation cofactor.

## Reactions
1. NADH + Dihydroxyacetone phosphate + Hydrogen Ion => NAD + Glycerol 3-phosphate; catalysed by Glycerol-3-phosphate dehydrogenase [NAD(+)], cytoplasmic (Gpd1)
2. Glycerol 3-phosphate + cis-Vaccenoyl-CoA => Coenzyme A + LPA(18:1(11Z)/0:0); catalysed by Glycerol-3-phosphate acyltransferase 1, mitochondrial (Gpam)
3. Oleoyl-CoA + LPA(18:1(11Z)/0:0) => Coenzyme A + PA(18:1(11Z)/18:1(9Z)); catalysed by 1-acyl-sn-glycerol-3-phosphate acyltransferase epsilon (Agpat5)
4. Transport: PA(18:1(11Z)/18:1(9Z)) [Mitochondrial Outer Membrane] => PA(18:1(11Z)/18:1(9Z)) [Mitochondrial Inner Membrane]
5. Cytidine triphosphate + PA(18:1(11Z)/18:1(9Z)) => CDP-DG(18:1(11Z)/18:1(9Z)) + Pyrophosphate; catalysed by Phosphatidate cytidylyltransferase 2 (Cds2); EC 2.7.7.41
6. CDP-DG(18:1(11Z)/18:1(9Z)) + Glycerol 3-phosphate => Cytidine monophosphate + PGP(18:1(11Z)/18:1(9Z)); catalysed by CDP-diacylglycerol--glycerol-3-phosphate 3-phosphatidyltransferase, mitochondrial (Pgs1); EC 2.7.8.5
7. PGP(18:1(11Z)/18:1(9Z)) + Water => PG(18:1(11Z)/18:1(9Z)) + Phosphate; catalysed by Phosphatidylglycerophosphatase and protein-tyrosine phosphatase 1 (Ptpmt1)
8. CDP-DG(20:4(5Z,8Z,11Z,14Z)/22:5(7Z,10Z,13Z,16Z,19Z)) + PG(18:1(11Z)/18:1(9Z)) => Cytidine monophosphate + CL(18:1(11Z)/18:1(9Z)/20:4(5Z,8Z,11Z,14Z)/22:5(7Z,10Z,13Z,16Z,19Z)); catalysed by Cardiolipin synthase (CMP-forming) (Crls1)

## Linked pathways
Glycolysis via Dihydroxyacetone phosphate

## Proteins
Glycerol-3-phosphate acyltransferase 1, mitochondrial (Gpam, Q61586); Phosphatidylglycerophosphatase and protein-tyrosine phosphatase 1 (Ptpmt1, Q66GT5); CDP-diacylglycerol--glycerol-3-phosphate 3-phosphatidyltransferase, mitochondrial (Pgs1, Q8BHF7); Phosphatidate cytidylyltransferase 2 (Cds2, Q99L43); 1-acyl-sn-glycerol-3-phosphate acyltransferase epsilon (Agpat5, Q9D1E8); Cardiolipin synthase (CMP-forming) (Crls1, Q80ZM8); Glycerol-3-phosphate dehydrogenase [NAD(+)], cytoplasmic (Gpd1, P13707)

## Metabolites
CDP-DG(18:1(11Z)/18:1(9Z)); CDP-DG(20:4(5Z,8Z,11Z,14Z)/22:5(7Z,10Z,13Z,16Z,19Z)); CL(18:1(11Z)/18:1(9Z)/20:4(5Z,8Z,11Z,14Z)/22:5(7Z,10Z,13Z,16Z,19Z)); Coenzyme A; Cytidine monophosphate; Cytidine triphosphate; Dihydroxyacetone phosphate; Glycerol 3-phosphate; Hydrogen Ion; LPA(18:1(11Z)/0:0); NAD; NADH; Oleoyl-CoA; PA(18:1(11Z)/18:1(9Z)); PG(18:1(11Z)/18:1(9Z)); PGP(18:1(11Z)/18:1(9Z)); Phosphate; Pyrophosphate; Water; cis-Vaccenoyl-CoA